Metabolic pathways - Sander vitreus (walleye) (part 7 of 7)
KEGG pathway svit01100
Organism: Sander vitreus (walleye) (Eukaryotes > Animals > Fishes > other Teleostei)
Derived from the reference map by orthology, which does not show that the pathway is active here.
Only part of this genome's gene assignments is listed here.

Further reactions
- Prostaglandin F2alpha <=> Prostaglandin E2. Prostaglandin F2alpha + NADP+ <=> Prostaglandin E2 + NADPH + H+ (R02581, EC 1.1.1.184, 1.1.1.189). Catalysed by carbonyl reductase 1: cbr1.
- N-Trimethyl-2-aminoethylphosphonate <=> CMP-N-trimethyl-2-aminoethylphosphonate. CTP + N-Trimethyl-2-aminoethylphosphonate <=> Diphosphate + CMP-N-trimethyl-2-aminoethylphosphonate (R02590, EC 2.7.7.15). Catalysed by choline-phosphate cytidylyltransferase: pcyt1aa, 144527648, pcyt1ba.
- CMP-N-trimethyl-2-aminoethylphosphonate <=> Diacylglyceryl-N-trimethyl-2-aminoethylphosphonate. CMP-N-trimethyl-2-aminoethylphosphonate + 1,2-Diacyl-sn-glycerol <=> CMP + Diacylglyceryl-N-trimethyl-2-aminoethylphosphonate (R04922, EC 2.7.8.2). Catalysed by choline/ethanolamine phosphotransferase: cept1b.
- beta-D-Fructose 2,6-bisphosphate <=> beta-D-Fructose 6-phosphate. beta-D-Fructose 2,6-bisphosphate + H2O <=> beta-D-Fructose 6-phosphate + Orthophosphate (R02731, EC 3.1.3.46). Catalysed by 6-phosphofructo-2-kinase / fructose-2,6-biphosphatase 3: pfkfb3 (144512163).
- 2-Deoxy-D-ribose 5-phosphate <=> Deoxyribose. 2-Deoxy-D-ribose 5-phosphate + ADP <=> Deoxyribose + ATP (R02750, EC 2.7.1.15). Catalysed by ribokinase: rbks.
- P1,P4-Bis(5'-xanthosyl) tetraphosphate <=> XTP. P1,P4-Bis(5'-xanthosyl) tetraphosphate + H2O <=> XTP + Xanthosine 5'-phosphate (R02805, EC 3.6.1.17). Catalysed by bis(5'-nucleosidyl)-tetraphosphatase: nudt2.
- 5-Hydroxyindoleacetaldehyde <=> Serotonin. Serotonin + H2O + Oxygen <=> 5-Hydroxyindoleacetaldehyde + Ammonia + Hydrogen peroxide (R02908, EC 1.4.3.4). Catalysed by monoamine oxidase: maoa.
- Pantetheine <=> Pantetheine 4'-phosphate. ATP + Pantetheine <=> ADP + Pantetheine 4'-phosphate (R02971, EC 2.7.1.33). Catalysed by type II pantothenate kinase: 144532376, pank2.
- Leukotriene B4 <=> Leukotriene A4. Leukotriene A4 + H2O <=> Leukotriene B4 (R03057, EC 3.3.2.6). Catalysed by leukotriene-A4 hydrolase: lta4h (144532479).
- Leukotriene A4 <=> 5(S)-HPETE. 5(S)-HPETE <=> Leukotriene A4 + H2O (R03058, EC 1.13.11.34). Catalysed by arachidonate 5-lipoxygenase: alox5a (144532331).
- 5(S)-HPETE <=> Arachidonate. Arachidonate + Oxygen <=> 5(S)-HPETE (R01595, EC 1.13.11.34). Catalysed by arachidonate 5-lipoxygenase: alox5a.
- 3-Mercaptolactate <=> Mercaptopyruvate. 3-Mercaptolactate + NAD+ <=> Mercaptopyruvate + NADH + H+ (R03104, EC 1.1.1.27). Catalysed by L-lactate dehydrogenase: ldhba, ldhbb, ldha.
- 4-Trimethylammoniobutanal <=> 4-Trimethylammoniobutanoate. 4-Trimethylammoniobutanal + NAD+ + H2O <=> 4-Trimethylammoniobutanoate + NADH + H+ (R03283, EC 1.2.1.3, 1.2.1.47). Catalysed by aldehyde dehydrogenase family 9 member A1: aldh9a1b, 144527061.
- Pseudouridine <=> Pseudouridine 5'-phosphate. ATP + Pseudouridine <=> ADP + Pseudouridine 5'-phosphate (R03315, EC 2.7.1.83). Catalysed by pseudouridylate synthase / pseudouridine kinase: 144521555.
- D-myo-Inositol 1,3-bisphosphate <=> Inositol 1-phosphate. D-myo-Inositol 1,3-bisphosphate + H2O <=> Inositol 1-phosphate + Orthophosphate (R03330, EC 3.1.3.64). Catalysed by myotubularin: mtm1.
- Protein lysine <=> Procollagen 5-hydroxy-L-lysine. Protein lysine + 2-Oxoglutarate + Oxygen <=> Procollagen 5-hydroxy-L-lysine + Succinate + CO2 (R03376, EC 1.14.11.4). Catalysed by procollagen-lysine,2-oxoglutarate 5-dioxygenase 2: plod2 (144537006); lysyl hydroxylase/galactosyltransferase/glucosyltransferase: plod3 (144514217).
- Procollagen 5-hydroxy-L-lysine <=> 5-(D-Galactosyloxy)-L-lysine-procollagen. UDP-alpha-D-galactose + Procollagen 5-hydroxy-L-lysine <=> UDP + 5-(D-Galactosyloxy)-L-lysine-procollagen (R03380, EC 2.4.1.50). Catalysed by collagen beta-1,O-galactosyltransferase: colgalt2b (144523552), colgalt1a (144530088), cercam (144531518), 144535719; lysyl hydroxylase/galactosyltransferase/glucosyltransferase: plod3.
- 1-(1-Alkenyl)-sn-glycero-3-phosphoethanolamine <=> sn-Glycero-3-phosphoethanolamine. 1-(1-Alkenyl)-sn-glycero-3-phosphoethanolamine + H2O <=> Aldehyde + sn-Glycero-3-phosphoethanolamine (R03415, EC 3.3.2.2). Catalysed by alkenylglycerophosphocholine hydrolase: tmem86a (144522450), tmem86b (144530422).
- N6,N6,N6-Trimethyl-L-lysine <=> (3S)-3-Hydroxy-N6,N6,N6-trimethyl-L-lysine. N6,N6,N6-Trimethyl-L-lysine + 2-Oxoglutarate + Oxygen <=> (3S)-3-Hydroxy-N6,N6,N6-trimethyl-L-lysine + Succinate + CO2 (R03451, EC 1.14.11.8). Catalysed by trimethyllysine dioxygenase: tmlhe (144528045).
- 1D-myo-Inositol 3,4,5,6-tetrakisphosphate <=> 1D-myo-Inositol 1,3,4,5,6-pentakisphosphate. ATP + 1D-myo-Inositol 3,4,5,6-tetrakisphosphate <=> ADP + 1D-myo-Inositol 1,3,4,5,6-pentakisphosphate (R03479, EC 2.7.1.134). Catalysed by inositol-1,3,4-trisphosphate 5/6-kinase / inositol-tetrakisphosphate 1-kinase: 144515669.
- Phylloquinone <=> Vitamin K1 epoxide. Phylloquinone + Oxidized dithiothreitol + H2O <=> Vitamin K1 epoxide + Dithiothreitol (R03511, EC 1.17.4.4). Catalysed by vitamin-K-epoxide reductase (warfarin-sensitive): vkorc1l1 (144527517), vkorc1 (144536055).
- Vitamin K1 epoxide <=> Phylloquinol. Gla protein + Vitamin K1 epoxide + H2O <=> Gla protein precursor + Phylloquinol + CO2 + Oxygen (R05144, EC 4.1.1.90). Catalysed by vitamin K-dependent gamma-carboxylase: ggcx (144531171).
- 2-Hydroxyglutarate <=> 2-Oxoglutarate. 2-Hydroxyglutarate + FAD <=> 2-Oxoglutarate + FADH2 (R03534, EC 1.1.99.2). Catalysed by 2-hydroxyglutarate dehydrogenase: l2hgdh (144534983).
- Carbamate <=> Carbamoyl phosphate. ATP + Carbamate <=> ADP + Carbamoyl phosphate (R01395, EC 6.3.5.5). Catalysed by carbamoyl-phosphate synthase / aspartate carbamoyltransferase / dihydroorotase: cad.
- L-Selenocysteine <=> L-Alanine + Hydrogen selenide. L-Selenocysteine + Reduced acceptor <=> Hydrogen selenide + L-Alanine + Acceptor (R03599, EC 4.4.1.16). Catalysed by selenocysteine lyase: scly (144523922).
- Hydrogen selenide <=> Selenophosphoric acid. ATP + Hydrogen selenide + H2O <=> AMP + Selenophosphoric acid + Orthophosphate (R03595, EC 2.7.9.3). Catalysed by selenide, water dikinase: sephs3 (144520494), sephs1 (144522040).
- Selenophosphoric acid <=> L-Selenocysteinyl-tRNA(Sec). O-Phosphoseryl-tRNA(Sec) + Selenophosphoric acid + H2O <=> L-Selenocysteinyl-tRNA(Sec) + 2 Orthophosphate (R08224, EC 2.9.1.2). Catalysed by O-phospho-L-seryl-tRNASec:L-selenocysteinyl-tRNA synthase: sepsecs (144534124).
- Linoleate <=> Phosphatidylcholine. Phosphatidylcholine + H2O <=> 1-Acyl-sn-glycero-3-phosphocholine + Linoleate (R07064, EC 3.1.1.4). Catalysed by secretory phospholipase A2: pla2g12a, 144527429, pla2g10, 144531408; phospholipase B1, membrane-associated: 144533849; cytosolic phospholipase A2: pla2g4ab; calcium-independent phospholipase A2: pla2g6.
- Glutaminyl-tRNA <=> L-Glutamine. ATP + L-Glutamine + tRNA(Gln) <=> AMP + Diphosphate + Glutaminyl-tRNA (R03652, EC 6.1.1.18). Catalysed by glutaminyl-tRNA synthetase: qars1 (144521050).
- L-Dopachrome <=> 5,6-Dihydroxyindole-2-carboxylate (R03673, EC 5.3.3.12). Catalysed by dopachrome tautomerase: dct (144525749).
- 5,6-Dihydroxyindole-2-carboxylate <=> 5,6-Indolequinone-2-carboxylic acid. 2 5,6-Dihydroxyindole-2-carboxylate + Oxygen <=> 2 5,6-Indolequinone-2-carboxylic acid + 2 H2O (R08965, EC 1.14.18.-). Catalysed by tyrosinase-related protein 1: tyrp1b (144529796), 144534222.
- Aminoacetone <=> Methylglyoxal. Aminoacetone + H2O + Oxygen <=> Methylglyoxal + Ammonia + Hydrogen peroxide (R02529, EC 1.4.3.21, 1.4.3.4). Catalysed by monoamine oxidase: maoa; primary-amine oxidase: aoc2.
- Protein lysine <=> Protein N6-methyl-L-lysine. Protein lysine + S-Adenosyl-L-methionine <=> Protein N6-methyl-L-lysine + S-Adenosyl-L-homocysteine (R03875, EC 2.1.1.354, 2.1.1.356, 2.1.1.360, 2.1.1.361, 2.1.1.364, 2.1.1.367). Catalysed by [histone H3]-lysine9 N-methyltransferase (ecotropic virus integration site 1 protein): mecom (144515527); [histone H3]-lysine4 N-trimethyltransferase MLL1: kmt2a (144515410); [histone H3]-lysine4 N-trimethyltransferase MLL5: kmt2e (144512173); [histone H3]-lysine4 N-trimethyltransferase SETD1: setd1a (144529527); [histone H3]-lysine79 N-trimethyltransferase: dot1l (144523569); [histone H3]-lysine27 N-trimethyltransferase EZH2: ezh2 (144537223); [histone H3]-lysine4 N-methyltransferase: setd7 (144524607); [histone H3]-lysine27 N-trimethyltransferase EZH1: ezh1 (144529771); [histone H4]-lysine20 N-methyltransferase PRDM6: prdm6 (144518679); [histone H3]-lysine9 N-methyltransferase: prdm16 (144520726).
- Protein N6-methyl-L-lysine <=> Protein N6,N6-dimethyl-L-lysine. S-Adenosyl-L-methionine + Protein N6-methyl-L-lysine <=> S-Adenosyl-L-homocysteine + Protein N6,N6-dimethyl-L-lysine (R04866, EC 2.1.1.354, 2.1.1.356, 2.1.1.360). Catalysed by [histone H3]-lysine4 N-trimethyltransferase MLL1: kmt2a; [histone H3]-lysine4 N-trimethyltransferase MLL5: kmt2e; [histone H3]-lysine4 N-trimethyltransferase SETD1: setd1a; [histone H3]-lysine79 N-trimethyltransferase: dot1l; [histone H3]-lysine27 N-trimethyltransferase EZH2: ezh2; [histone H3]-lysine27 N-trimethyltransferase EZH1: ezh1.
- Protein N6,N6-dimethyl-L-lysine <=> Protein N6,N6,N6-trimethyl-L-lysine. S-Adenosyl-L-methionine + Protein N6,N6-dimethyl-L-lysine <=> S-Adenosyl-L-homocysteine + Protein N6,N6,N6-trimethyl-L-lysine (R04867, EC 2.1.1.354, 2.1.1.356, 2.1.1.360). Catalysed by [histone H3]-lysine4 N-trimethyltransferase MLL1: kmt2a; [histone H3]-lysine4 N-trimethyltransferase MLL5: kmt2e; [histone H3]-lysine4 N-trimethyltransferase SETD1: setd1a; [histone H3]-lysine79 N-trimethyltransferase: dot1l; [histone H3]-lysine27 N-trimethyltransferase EZH2: ezh2; [histone H3]-lysine27 N-trimethyltransferase EZH1: ezh1.
- Glutaminyl-tRNA <=> L-Glutamyl-tRNA(Gln). Glutaminyl-tRNA + L-Glutamate + Orthophosphate + ADP <=> L-Glutamyl-tRNA(Gln) + L-Glutamine + ATP + H2O (R03905, EC 6.3.5.7). Catalysed by aspartyl-tRNA(Asn)/glutamyl-tRNA(Gln) amidotransferase subunit B: gatb (144525809).
- Chondroitin <=> Dermatan (R04104, EC 5.1.3.19). Catalysed by chondroitin-glucuronate 5-epimerase: dse (144533108), dselb (144536945).
- 3-Hydroxyisovaleryl-CoA <=> 3-Methylcrotonyl-CoA. 3-Hydroxyisovaleryl-CoA <=> 3-Methylcrotonyl-CoA + H2O (R04137, EC 4.2.1.17). Catalysed by enoyl-CoA hydratase: echs1; enoyl-CoA hydratase / 3-hydroxyacyl-CoA dehydrogenase / 3,2-trans-enoyl-CoA isomerase: ehhadh; enoyl-CoA hydratase / long-chain 3-hydroxyacyl-CoA dehydrogenase: hadhab.
- 2-Acyl-1-alkyl-sn-glycero-3-phosphate <=> 1-Alkyl-2-acylglycerol. 2-Acyl-1-alkyl-sn-glycero-3-phosphate + H2O <=> 1-Alkyl-2-acylglycerol + Orthophosphate (R04162, EC 3.1.3.4). Catalysed by phospholipid phosphatase: 144518380, plpp2b, plpp3, 144526865, ppap2d, plpp1a, 144535360.
- alpha-D-Galactosyl-(1->4)-beta-D-galactosyl-(1->4)-beta-D-glucosyl-(1<->1)-ceramide <=> Lactosylceramide. alpha-D-Galactosyl-(1->4)-beta-D-galactosyl-(1->4)-beta-D-glucosyl-(1<->1)-ceramide + H2O <=> D-Galactose + Lactosylceramide (R03618, EC 3.2.1.22). Catalysed by alpha-galactosidase: gla.
- (2S,3S)-3-Hydroxy-2-methylbutanoyl-CoA <=> 2-Methylacetoacetyl-CoA. (2S,3S)-3-Hydroxy-2-methylbutanoyl-CoA + NAD+ <=> 2-Methylacetoacetyl-CoA + NADH + H+ (R04203, EC 1.1.1.178, 1.1.1.35). Catalysed by 3-hydroxyacyl-CoA dehydrogenase: hadh; enoyl-CoA hydratase / 3-hydroxyacyl-CoA dehydrogenase / 3,2-trans-enoyl-CoA isomerase: ehhadh; 3-hydroxyacyl-CoA dehydrogenase / 3-hydroxy-2-methylbutyryl-CoA dehydrogenase: hsd17b10 (144521349).
- (2S,3S)-3-Hydroxy-2-methylbutanoyl-CoA <=> 2-Methylbut-2-enoyl-CoA. (2S,3S)-3-Hydroxy-2-methylbutanoyl-CoA <=> 2-Methylbut-2-enoyl-CoA + H2O (R04204, EC 4.2.1.17). Catalysed by enoyl-CoA hydratase: echs1; enoyl-CoA hydratase / 3-hydroxyacyl-CoA dehydrogenase / 3,2-trans-enoyl-CoA isomerase: ehhadh; enoyl-CoA hydratase / long-chain 3-hydroxyacyl-CoA dehydrogenase: hadhab.
- 2-Methylbut-2-enoyl-CoA <=> (S)-2-Methylbutanoyl-CoA. (S)-2-Methylbutanoyl-CoA + Acceptor <=> 2-Methylbut-2-enoyl-CoA + Reduced acceptor (R03172, EC 1.3.8.1, 1.3.8.5, 1.3.8.7). Catalysed by butyryl-CoA dehydrogenase: acads; acyl-CoA dehydrogenase: acadm; short-chain 2-methylacyl-CoA dehydrogenase: acadsb.
- 2-Aminoethylphosphonate <=> CMP-2-aminoethylphosphonate. CTP + 2-Aminoethylphosphonate <=> Diphosphate + CMP-2-aminoethylphosphonate (R04247, EC 2.7.7.14). Catalysed by ethanolamine-phosphate cytidylyltransferase: 144529889, pcyt2.
- CMP-2-aminoethylphosphonate <=> Diacylglyceryl-2-aminoethylphosphonate. CMP-2-aminoethylphosphonate + 1,2-Diacyl-sn-glycerol <=> CMP + Diacylglyceryl-2-aminoethylphosphonate (R04920, EC 2.7.8.1). Catalysed by choline/ethanolamine phosphotransferase: cept1b.
- 1-(1-Alkenyl)-sn-glycero-3-phosphoethanolamine <=> O-1-Alk-1-enyl-2-acyl-sn-glycero-3-phosphoethanolamine. Acyl-CoA + 1-(1-Alkenyl)-sn-glycero-3-phosphoethanolamine <=> CoA + O-1-Alk-1-enyl-2-acyl-sn-glycero-3-phosphoethanolamine (R04413, EC 2.3.1.121). Catalysed by lysophospholipid acyltransferase: lpcat4.
- O-1-Alk-1-enyl-2-acyl-sn-glycero-3-phosphoethanolamine <=> 1-Alkyl-2-acylglycerophosphoethanolamine. 1-Alkyl-2-acylglycerophosphoethanolamine + 2 Ferrocytochrome b5 + Oxygen + 2 H+ <=> O-1-Alk-1-enyl-2-acyl-sn-glycero-3-phosphoethanolamine + 2 Ferricytochrome b5 + 2 H2O (R04571, EC 1.14.19.77). Catalysed by plasmanylethanolamine desaturase: peds1b (144521219), peds1a (144522604).
- O-1-Alk-1-enyl-2-acyl-sn-glycero-3-phosphoethanolamine <=> 1-Alkenyl-2-acylglycerol. O-1-Alk-1-enyl-2-acyl-sn-glycero-3-phosphoethanolamine + CMP <=> 1-Alkenyl-2-acylglycerol + CDP-ethanolamine (R07384, EC 2.7.8.1). Catalysed by choline/ethanolamine phosphotransferase: cept1b.
- O-1-Alk-1-enyl-2-acyl-sn-glycero-3-phosphoethanolamine <=> 2-Acyl-1-(1-alkenyl)-sn-glycero-3-phosphate. O-1-Alk-1-enyl-2-acyl-sn-glycero-3-phosphoethanolamine + H2O <=> 2-Acyl-1-(1-alkenyl)-sn-glycero-3-phosphate + Ethanolamine (R07385, EC 3.1.4.4). Catalysed by phospholipase D1/2: pld2, pld1a, 144537531; phospholipase D3/4: pld3.
- Phosphatidylinositol-3,4,5-trisphosphate <=> 1-Phosphatidyl-D-myo-inositol 4,5-bisphosphate. Phosphatidylinositol-3,4,5-trisphosphate + H2O <=> 1-Phosphatidyl-D-myo-inositol 4,5-bisphosphate + Orthophosphate (R04513, EC 3.1.3.67). Catalysed by phosphatidylinositol-3,4,5-trisphosphate 3-phosphatase and dual-specificity protein phosphatase PTEN: 144532191, ptenb.
- Phosphatidylinositol-3,4,5-trisphosphate <=> 1-Phosphatidyl-D-myo-inositol 4,5-bisphosphate. ATP + 1-Phosphatidyl-D-myo-inositol 4,5-bisphosphate <=> ADP + Phosphatidylinositol-3,4,5-trisphosphate (R04545, EC 2.7.1.153). Catalysed by phosphatidylinositol-4,5-bisphosphate 3-kinase catalytic subunit alpha/beta/delta: pik3cb (144515681), 144526800; phosphatidylinositol-4,5-bisphosphate 3-kinase catalytic subunit gamma: pik3cg (144537592).
- D-Galactosyl-N-acetyl-D-galactosaminyl-(N-acetylneuraminyl)-D-galactosyl-D-glucosylceramide <=> N-Acetyl-D-galactosaminyl-(N-acetylneuraminyl)-D-galactosyl-D-glucosylceramide. D-Galactosyl-N-acetyl-D-galactosaminyl-(N-acetylneuraminyl)-D-galactosyl-D-glucosylceramide + H2O <=> N-Acetyl-D-galactosaminyl-(N-acetylneuraminyl)-D-galactosyl-D-glucosylceramide + D-Galactose (R04633, EC 3.2.1.23). Catalysed by beta-galactosidase: glb1.
- GM3 <=> Lactosylceramide. Lactosylceramide + N-Acetylneuraminate <=> GM3 + H2O (R03491, EC 3.2.1.18). Catalysed by sialidase-2/3/4: 144527642.
- 5-Hydroxyindoleacetaldehyde <=> 5-Hydroxyindoleacetate. 5-Hydroxyindoleacetaldehyde + NAD+ + H2O <=> 5-Hydroxyindoleacetate + H+ + NADH (R04903, EC 1.2.1.3). Catalysed by aldehyde dehydrogenase family 9 member A1: aldh9a1b, 144527061.
- 5-Hydroxyindoleacetaldehyde <=> 5-Hydroxyindoleacetate. 5-Hydroxyindoleacetaldehyde + Oxygen + H2O <=> 5-Hydroxyindoleacetate + Hydrogen peroxide (R04904, EC 1.2.3.1). Catalysed by aldehyde oxidase: aox6.
- 5-Hydroxykynurenamine <=> 4,6-Dihydroxyquinoline. 5-Hydroxykynurenamine + H2O + Oxygen <=> 4,6-Dihydroxyquinoline + Ammonia + Hydrogen peroxide + H2O (R04908, EC 1.4.3.4). Catalysed by monoamine oxidase: maoa.
- 5-Hydroxykynurenamine <=> 5-Hydroxykynurenine. 5-Hydroxykynurenamine + CO2 <=> 5-Hydroxykynurenine (R04909, EC 4.1.1.28). Catalysed by aromatic-L-amino-acid/L-tryptophan decarboxylase: ddc, 144528043.
- Se-Methyl-L-selenocysteine <=> Methaneselenol. Se-Methyl-L-selenocysteine + H2O <=> Pyruvate + Ammonia + Methaneselenol (R09366, EC 4.4.1.13). Catalysed by kynurenine---oxoglutarate transaminase / cysteine-S-conjugate beta-lyase / glutamine---phenylpyruvate transaminase: 144523678, kyat1.
- L-Selenocystathionine <=> Selenohomocysteine. L-Selenocystathionine + H2O <=> Selenohomocysteine + Ammonia + Pyruvate (R04941, EC 4.4.1.13). Catalysed by kynurenine---oxoglutarate transaminase / cysteine-S-conjugate beta-lyase / glutamine---phenylpyruvate transaminase: 144523678, kyat1.
- D-Urobilinogen <=> Bilirubin beta-diglucuronide. Bilirubin beta-diglucuronide + 2 H2O + 3 Reduced acceptor <=> D-Urobilinogen + 2 D-Glucuronate + 3 Acceptor (R04979, EC 3.2.1.31). Catalysed by beta-glucuronidase: gusb.
- GA1 <=> GA2. GA1 + H2O <=> GA2 + D-Galactose (R05112, EC 3.2.1.23). Catalysed by beta-galactosidase: glb1.
- trans-3-Chloroallyl aldehyde <=> trans-3-Chloro-2-propene-1-ol. trans-3-Chloro-2-propene-1-ol + NAD+ <=> trans-3-Chloroallyl aldehyde + NADH + H+ (R05233, EC 1.1.1.1). Catalysed by S-(hydroxymethyl)glutathione dehydrogenase / alcohol dehydrogenase: 144524121.
- cis-3-Chloroallyl aldehyde <=> cis-3-Chloro-2-propene-1-ol. cis-3-Chloro-2-propene-1-ol + NAD+ <=> cis-3-Chloroallyl aldehyde + NADH + H+ (R05234, EC 1.1.1.1). Catalysed by S-(hydroxymethyl)glutathione dehydrogenase / alcohol dehydrogenase: 144524121.
- 1-Phosphatidyl-1D-myo-inositol 3,5-bisphosphate <=> 1-Phosphatidyl-1D-myo-inositol 3-phosphate. ATP + 1-Phosphatidyl-1D-myo-inositol 3-phosphate <=> ADP + 1-Phosphatidyl-1D-myo-inositol 3,5-bisphosphate (R05802, EC 2.7.1.150). Catalysed by 1-phosphatidylinositol-3-phosphate 5-kinase: pikfyve (144525621).
- GD1a <=> GM1b. CMP-N-acetylneuraminate + GM1b <=> CMP + GD1a (R05959, EC 2.4.3.7). Catalysed by N-acetylgalactosaminide alpha-2,6-sialyltransferase (sialyltransferase 7E): st6galnac5a (144526769).
- 9(10)-EpOME <=> Linoleate. Linoleate + Oxygen + NADPH + H+ <=> 9(10)-EpOME + NADP+ + H2O (R07055, EC 1.14.14.1). Catalysed by cytochrome P450 family 3 subfamily A: 144534499.
- 12(13)-EpOME <=> Linoleate. Linoleate + Oxygen + NADPH + H+ <=> 12(13)-EpOME + NADP+ + H2O (R07056, EC 1.14.14.1). Catalysed by cytochrome P450 family 3 subfamily A: 144534499.
- 1-(1-Alkenyl)-sn-glycero-3-phosphoethanolamine <=> O-1-Alk-1-enyl-2-acyl-sn-glycero-3-phosphoethanolamine. O-1-Alk-1-enyl-2-acyl-sn-glycero-3-phosphoethanolamine + H2O <=> 1-(1-Alkenyl)-sn-glycero-3-phosphoethanolamine + Carboxylate (R07379, EC 3.1.1.4). Catalysed by secretory phospholipase A2: pla2g12a, 144527429, pla2g10, 144531408; phospholipase B1, membrane-associated: 144533849; cytosolic phospholipase A2: pla2g4ab; calcium-independent phospholipase A2: pla2g6.
- 1-(1-Alkenyl)-sn-glycero-3-phosphoethanolamine <=> 1-(1-Alkenyl)-sn-glycerol. 1-(1-Alkenyl)-sn-glycero-3-phosphoethanolamine + H2O <=> 1-(1-Alkenyl)-sn-glycerol + Ethanolamine phosphate (R07380, EC 3.1.4.-). Catalysed by ectonucleotide pyrophosphatase/phosphodiesterase family member 6: enpp6 (144524637).
- 1-(1-Alkenyl)-sn-glycero-3-phosphoethanolamine <=> 1-(1-Alkenyl)-sn-glycero-3-phosphate. 1-(1-Alkenyl)-sn-glycero-3-phosphoethanolamine + H2O <=> 1-(1-Alkenyl)-sn-glycero-3-phosphate + Ethanolamine (R07388, EC 3.1.4.39). Catalysed by ectonucleotide pyrophosphatase/phosphodiesterase family member 2: enpp2 (144519054), enpp2l (144528858); lysophospholipase D: gdpd1 (144515505), gdpd3a (144529947).
- 9-cis-Retinal <=> 9-cis-Retinoic acid. 9-cis-Retinal + Oxygen + H2O <=> 9-cis-Retinoic acid + Hydrogen peroxide (R08384, EC 1.2.3.1). Catalysed by aldehyde oxidase: aox6.
- 9-cis-Retinal <=> 9-cis-Retinoic acid. 9-cis-Retinal + NAD+ + H2O <=> 9-cis-Retinoic acid + NADH + H+ (R08385, EC 1.2.1.36). Catalysed by retinal dehydrogenase: aldh1a2, aldh1a3.
- 9-cis-Retinol <=> 9-cis-Retinal. 9-cis-Retinol + NADP+ <=> 9-cis-Retinal + NADPH + H+ (R08383, EC 1.1.1.-). Catalysed by dehydrogenase/reductase SDR family member 4: dhrs4.
- N-Acetyl-D-galactosamine <=> N-Acetyl-alpha-D-galactosamine 1-phosphate. N-Acetyl-D-galactosamine + ATP <=> N-Acetyl-alpha-D-galactosamine 1-phosphate + ADP (R08967, EC 2.7.1.157). Catalysed by N-acetylgalactosamine kinase: galk2 (144522279).
- Links Long-chain acyl-CoA and CoA. Long-chain acyl-CoA + H2O <=> Long-chain fatty acid + CoA (R09450, EC 3.1.2.2). Catalysed by acyl-coenzyme A thioesterase 7: acot7; acyl-coenzyme A thioesterase MBLAC2: mblac2 (144518698).
- Phosphatidylinositol-3,4,5-trisphosphate <=> 1-Phosphatidyl-1D-myo-inositol 3,4-bisphosphate. Phosphatidylinositol-3,4,5-trisphosphate + H2O <=> 1-Phosphatidyl-1D-myo-inositol 3,4-bisphosphate + Orthophosphate (R09827, EC 3.1.3.36, 3.1.3.86). Catalysed by inositol polyphosphate 5-phosphatase INPP5B/F: inpp5b, ocrl; phosphatidylinositol-3,4,5-trisphosphate 5-phosphatase 2: inppl1a (144515489), inppl1b (144524246); inositol polyphosphate 5-phosphatase INPP5E: inpp5e; synaptojanin: synj1.
- Leukotriene C4 <=> Leukotriene D4. Leukotriene C4 + H2O <=> Leukotriene D4 + L-Glutamate (R09875, EC 3.4.19.14). Catalysed by gamma-glutamyltranspeptidase / glutathione hydrolase / leukotriene-C4 hydrolase: ggt1a.
- 2,3-Epoxymenaquinone <=> Menaquinol. 2,3-Epoxymenaquinone + Gla protein + H2O <=> Menaquinol + Gla protein precursor + CO2 + Oxygen (R09991, EC 4.1.1.90). Catalysed by vitamin K-dependent gamma-carboxylase: ggcx.
- 2,3-Epoxymenaquinone <=> Menaquinone. 2,3-Epoxymenaquinone + Dithiothreitol <=> Menaquinone + Oxidized dithiothreitol + H2O (R09992, EC 1.17.4.4). Catalysed by vitamin-K-epoxide reductase (warfarin-sensitive): vkorc1l1, vkorc1.
- Very-long-chain (3R)-3-hydroxyacyl-CoA <=> Very-long-chain 3-oxoacyl-CoA. Very-long-chain (3R)-3-hydroxyacyl-CoA + NADP+ <=> Very-long-chain 3-oxoacyl-CoA + NADPH + H+ (R10826, EC 1.1.1.330). Catalysed by 17beta-estradiol 17-dehydrogenase / very-long-chain 3-oxoacyl-CoA reductase: hsd17b12a, hsd17b12b.
- Very-long-chain (3R)-3-hydroxyacyl-CoA <=> Very-long-chain trans-2,3-dehydroacyl-CoA. Very-long-chain (3R)-3-hydroxyacyl-CoA <=> Very-long-chain trans-2,3-dehydroacyl-CoA + H2O (R10827, EC 4.2.1.134). Catalysed by very-long-chain (3R)-3-hydroxyacyl-CoA dehydratase: 144520248, hacd3 (144522177), hacd2 (144525528), hacd1 (144537152).
- 1-Phosphatidyl-1D-myo-inositol 3,5-bisphosphate <=> 1-Phosphatidyl-1D-myo-inositol 5-phosphate. 1-Phosphatidyl-1D-myo-inositol 3,5-bisphosphate + H2O <=> 1-Phosphatidyl-1D-myo-inositol 5-phosphate + Orthophosphate (R10928, EC 3.1.3.95). Catalysed by myotubularin: mtm1; myotubularin-related protein 1/2: mtmr2 (144527598), mtmr1a (144534411); myotubularin-related protein 3/4: mtmr3 (144518033); myotubularin-related protein 14: mtmr14 (144517316).
- 1-Phosphatidyl-1D-myo-inositol 5-phosphate <=> 1-Phosphatidyl-D-myo-inositol 4,5-bisphosphate. ATP + 1-Phosphatidyl-1D-myo-inositol 5-phosphate <=> ADP + 1-Phosphatidyl-D-myo-inositol 4,5-bisphosphate (R05803, EC 2.7.1.149). Catalysed by 1-phosphatidylinositol-5-phosphate 4-kinase: 144516740, pip4k2ca (144521337), 144527341, pip4k2aa (144537461).
- (S)-2-Aminobutanoate <=> 2-Oxobutanoate. L-Alanine + 2-Oxobutanoate <=> Pyruvate + (S)-2-Aminobutanoate (R10992, EC 2.6.1.44). Catalysed by alanine-glyoxylate transaminase / (R)-3-amino-2-methylpropionate-pyruvate transaminase: 144531817.
- (S)-2-Aminobutanoate <=> gamma-L-Glutamyl-L-2-aminobutyrate. ATP + L-Glutamate + (S)-2-Aminobutanoate <=> ADP + Orthophosphate + gamma-L-Glutamyl-L-2-aminobutyrate (R10993, EC 6.3.2.2). Catalysed by glutamate---cysteine ligase catalytic subunit: gclc; glutamate---cysteine ligase regulatory subunit: gclm.
- gamma-L-Glutamyl-L-2-aminobutyrate <=> Ophthalmate. ATP + gamma-L-Glutamyl-L-2-aminobutyrate + Glycine <=> ADP + Orthophosphate + Ophthalmate (R10994, EC 6.3.2.3). Catalysed by glutathione synthase: gss.
- 1-Phosphatidyl-1D-myo-inositol 3,5-bisphosphate <=> 1-Phosphatidyl-1D-myo-inositol 3-phosphate. 1-Phosphatidyl-1D-myo-inositol 3,5-bisphosphate + H2O <=> 1-Phosphatidyl-1D-myo-inositol 3-phosphate + Orthophosphate (R12124, EC 3.1.3.-). Catalysed by phosphatidylinositol 3,5-bisphosphate 5-phosphatase: fig4a (144533113).
- Dolichol <=> Dolichyl phosphate. CTP + Dolichol <=> CDP + Dolichyl phosphate (R01018, EC 2.7.1.108). Catalysed by dolichol kinase: dolk (144531468).
- C22966 <=> C22967. C22966 + H2O <=> C22967 + Unsaturated fatty acid (R13395, EC 3.1.1.-). Catalysed by post-GPI attachment to proteins factor 3: pgap3.
- (GalNAc)1 (GlcN)1 (Man)3 (EtN)2 (P)2 (protein)1 (Ino-P)1 <=> (Gal)1 (GalNAc)1 (GlcN)1 (Man)3 (EtN)2 (P)2 (protein)1 (Ino-P)1. UDP-D-galactose + G13350 <=> UDP + G13351 (R13391, EC 2.4.1.62). Catalysed by ganglioside galactosyltransferase: b3galt4.
- Acyl-[acyl-carrier protein] + Malonyl-[acyl-carrier protein] <=> 3-Oxoacyl-[acyl-carrier protein] + CO2 + Acyl-carrier protein (R02768, EC 2.3.1.179). Catalysed by 3-oxoacyl-[acyl-carrier-protein] synthase II: oxsm.

Other genes on the map
- CYTB (26128893): ubiquinol-cytochrome c reductase cytochrome b subunit [K00412]
- cyc1 (144517245): ubiquinol-cytochrome c reductase cytochrome c1 subunit [K00413]
- uqcrc2a (144530442): ubiquinol-cytochrome c reductase core subunit 2 [K00415]
- uqcrc2b (144536121): ubiquinol-cytochrome c reductase core subunit 2 [K00415]
- uqcrh (144523518): ubiquinol-cytochrome c reductase subunit 6 [K00416]
- 144526477: ubiquinol-cytochrome c reductase subunit 6 [K00416]
- uqcrq (144524507): ubiquinol-cytochrome c reductase subunit 8 [K00418]
- uqcr10 (144531366): ubiquinol-cytochrome c reductase subunit 9 [K00419]
- scdb (144532695): stearoyl-CoA desaturase (Delta-9 desaturase) [K00507; EC 1.14.19.1]
- scd (144536546): stearoyl-CoA desaturase (Delta-9 desaturase) [K00507; EC 1.14.19.1]
- 144525395: beta-galactoside alpha-2,6-sialyltransferase (sialyltransferase 2) [K00779; EC 2.4.3.1]
- 144519698: H+/K+-exchanging ATPase subunit alpha [K01542; EC 7.2.2.19]
- glceb (144532360): heparosan-N-sulfate-glucuronate 5-epimerase [K01793; EC 5.1.3.17]
- ATP6 (26128863): F-type H+-transporting ATPase subunit a [K02126]
- 144515882: F-type H+-transporting ATPase subunit c [K02128]
- atp5mc3a (144525257): F-type H+-transporting ATPase subunit c [K02128]
- atp5mc1 (144530312): F-type H+-transporting ATPase subunit c [K02128]
- atp5mf (144530250): F-type H+-transporting ATPase subunit f [K02130]
- 144518379: F-type H+-transporting ATPase subunit alpha [K02132]
- atp5f1a (144531822): F-type H+-transporting ATPase subunit alpha [K02132]
- atp5f1b (144513036): F-type H+-transporting ATPase subunit beta [K02133; EC 7.1.2.2]
- atp5f1d (144523604): F-type H+-transporting ATPase subunit delta [K02134]
- atp5f1e (144520699): F-type H+-transporting ATPase subunit epsilon [K02135]
- atp5f1c (144512244): F-type H+-transporting ATPase subunit gamma [K02136]
- atp5po (144524499): F-type H+-transporting ATPase subunit O [K02137]
- atp5pd (144530537): F-type H+-transporting ATPase subunit d [K02138]
- 144535994: F-type H+-transporting ATPase subunit d [K02138]
- 144527021: F-type H+-transporting ATPase subunit g [K02140]
- atp5mg (144527947): F-type H+-transporting ATPase subunit g [K02140]
- atp6v1h (144526569): V-type H+-transporting ATPase subunit H [K02144]
- 144520509: V-type H+-transporting ATPase subunit d [K02146]
- atp6v1b2b (144531100): V-type H+-transporting ATPase subunit B [K02147]
- atp6v1b2a (144532298): V-type H+-transporting ATPase subunit B [K02147]
- 144520098: V-type H+-transporting ATPase subunit C [K02148]
- atp6v1c1b (144529068): V-type H+-transporting ATPase subunit C [K02148]
- atp6v1d (144533221): V-type H+-transporting ATPase subunit D [K02149]
- atp6v1e1b (144512223): V-type H+-transporting ATPase subunit E [K02150]
- atp6v1e1a (144522650): V-type H+-transporting ATPase subunit E [K02150]
- atp6v1f (144532565): V-type H+-transporting ATPase subunit F [K02151]
- atp6v1g1 (144531768): V-type H+-transporting ATPase subunit G [K02152]
- atp6v0e1 (144524600): V-type H+-transporting ATPase subunit e [K02153]
- atp6v0e2 (144533040): V-type H+-transporting ATPase subunit e [K02153]
- atp6v0a2b (144518222): V-type H+-transporting ATPase subunit a [K02154]
- 144524434: V-type H+-transporting ATPase subunit a [K02154]
- atp6v0a1a (144529744): V-type H+-transporting ATPase subunit a [K02154]
- atp6v0a2a (144531547): V-type H+-transporting ATPase subunit a [K02154]
- 144536598: V-type H+-transporting ATPase subunit a [K02154]
- COX1 (26128884): cytochrome c oxidase subunit 1 [K02256; EC 7.1.1.9]
- cox17 (144525564): cytochrome c oxidase assembly protein subunit 17 [K02260]
- COX3 (26128864): cytochrome c oxidase subunit 3 [K02262]
- cox4i1 (144517852): cytochrome c oxidase subunit 4 [K02263]
- cox5aa (144522290): cytochrome c oxidase subunit 5a [K02264]
- cox6a1 (144517952): cytochrome c oxidase subunit 6a [K02266]
- cox6a2 (144530301): cytochrome c oxidase subunit 6a [K02266]
- cox6b2 (144519539): cytochrome c oxidase subunit 6b [K02267]
- 144529395: cytochrome c oxidase subunit 6b [K02267]
- cox6b1 (144535800): cytochrome c oxidase subunit 6b [K02267]
- cox6c (144517278): cytochrome c oxidase subunit 6c [K02268]
- cox7a2b (144533890): cytochrome c oxidase subunit 7a [K02270]
- cox7b (144528111): cytochrome c oxidase subunit 7b [K02271]
- cox7c (144518111): cytochrome c oxidase subunit 7c [K02272]
- cox8b (144522674): cytochrome c oxidase subunit 8 [K02273]
- fuom (144532725): L-fucose mutarotase [K02431; EC 5.1.3.29]
- atp6v0b (144526546): V-type H+-transporting ATPase 21kDa proteolipid subunit [K03661]
- ndufs4 (144518469): NADH dehydrogenase (ubiquinone) Fe-S protein 4 [K03937]
- ndufs5 (144529354): NADH dehydrogenase (ubiquinone) Fe-S protein 5 [K03938]
- ndufs6 (144529167): NADH dehydrogenase (ubiquinone) Fe-S protein 6 [K03939]
- ndufa2 (144513461): NADH dehydrogenase (ubiquinone) 1 alpha subcomplex subunit 2 [K03946]
- ndufa3 (144519573): NADH dehydrogenase (ubiquinone) 1 alpha subcomplex subunit 3 [K03947]
- ndufa5 (144537754): NADH dehydrogenase (ubiquinone) 1 alpha subcomplex subunit 5 [K03949]
- ndufa8 (144531749): NADH dehydrogenase (ubiquinone) 1 alpha subcomplex subunit 8 [K03952]
- ndufa9a (144522643): NADH dehydrogenase (ubiquinone) 1 alpha subcomplex subunit 9 [K03953]
- ndufab1b (144530507): NADH dehydrogenase (ubiquinone) 1 alpha/beta subcomplex 1, acyl-carrier protein [K03955]
- ndufb2 (144537639): NADH dehydrogenase (ubiquinone) 1 beta subcomplex subunit 2 [K03958]
- ndufb3 (144526911): NADH dehydrogenase (ubiquinone) 1 beta subcomplex subunit 3 [K03959]
- ndufb5 (144523376): NADH dehydrogenase (ubiquinone) 1 beta subcomplex subunit 5 [K03961]
- ndufb8 (144536627): NADH dehydrogenase (ubiquinone) 1 beta subcomplex subunit 8 [K03964]
- ndufb10 (144529862): NADH dehydrogenase (ubiquinone) 1 beta subcomplex subunit 10 [K03966]
- gpaa1 (144526455): GPI-anchor transamidase subunit GAA1 [K05289]
- pigk (144526768): GPI-anchor transamidase subunit K [K05290]
- pigs (144527980): GPI-anchor transamidase subunit S [K05291]
- pigt (144520749): GPI-anchor transamidase subunit T [K05292]
- b3gat2 (144532775): galactosylgalactosylxylosylprotein 3-beta-glucuronosyltransferase 2 [K10157; EC 2.4.1.135]
- ndufa12 (144512343): NADH dehydrogenase (ubiquinone) 1 alpha subcomplex subunit 12 [K11352]
- ndufa13 (144526254): NADH dehydrogenase (ubiquinone) 1 alpha subcomplex subunit 13 [K11353]
- pfkfb2b (144517189): 6-phosphofructo-2-kinase / fructose-2,6-biphosphatase 2 [K19029; EC 2.7.1.105, 3.1.3.46]
- 144521130: 6-phosphofructo-2-kinase / fructose-2,6-biphosphatase 2 [K19029; EC 2.7.1.105, 3.1.3.46]

Modules complete in this genome
- C10-C20 isoprenoid biosynthesis, non-plant eukaryotes (M00367)
- Methionine degradation (M00035)
- Adenine ribonucleotide biosynthesis, IMP => ADP,ATP (M00049)
- Pyrimidine ribonucleotide biosynthesis, UMP => UDP/UTP,CDP/CTP (M00052)
- Inositol phosphate metabolism, PI=> PIP2 => Ins(1,4,5)P3 => Ins(1,3,4,5)P4 (M00130)
- Polyamine biosynthesis, arginine => ornithine => putrescine (M00134)
- Leucine degradation, leucine => acetoacetate + acetyl-CoA (M00036)
- beta-Oxidation, acyl-CoA synthesis (M00086)
- Lactosylceramide biosynthesis (M00066)
- Glycosaminoglycan biosynthesis, chondroitin sulfate backbone (M00058)
- Glycosaminoglycan biosynthesis, heparan sulfate backbone (M00059)
- Melatonin biosynthesis, animals, tryptophan => serotonin => melatonin (M00037)
- Creatine pathway (M00047)
- NADH dehydrogenase (ubiquinone) Fe-S protein/flavoprotein complex, mitochondria (M00143)
- Citrate cycle, first carbon oxidation, oxaloacetate => 2-oxoglutarate (M00010)
- Citrate cycle, second carbon oxidation, 2-oxoglutarate => oxaloacetate (M00011)
- Gluconeogenesis, oxaloacetate => fructose-6P (M00003)
- PRPP biosynthesis, ribose-5P => PRPP (M00005)
- Pentose phosphate pathway, oxidative phase, glucose-6P => ribulose-5P (M00006)
- Glutathione biosynthesis, glutamate => glutathione (M00118)
- Fatty acid elongation in endoplasmic reticulum (M00415)
- Pentose phosphate pathway, non-oxidative phase, fructose-6P => ribose-5P (M00007)
- Acylglycerol degradation (M00098)
- Sphingosine biosynthesis (M00099)
- Sphingosine degradation (M00100)
- Cytochrome bc1 complex respiratory unit (M00151)
- UDP-Glc biosynthesis, Glc => UDP-Glc (M00549)
- N-glycosylation by oligosaccharyltransferase (M00072)
- V-type ATPase, eukaryotes (M00160)
- Fatty acid biosynthesis, initiation (M00082)
- Fatty acid biosynthesis, elongation (M00083)
- Fatty acid elongation in mitochondria (M00085)
- beta-Oxidation (M00087)
- Triacylglycerol biosynthesis (M00089)
- Phosphatidylcholine (PC) biosynthesis, choline => PC (M00090)
- Phosphatidylethanolamine (PE) biosynthesis, ethanolamine => PE (M00092)
- Heme biosynthesis, animals and fungi, glycine => heme (M00868)
- Arginine biosynthesis, ornithine => arginine (M00844)
- Betaine metabolism, animals, betaine => glycine (M00974)
- NAD biosynthesis, tryptophan => quinolinate => NAD (M00912)
- GPI-anchor remodeling (M00983)
- UDP-GlcNAc biosynthesis, GlcNAc => UDP-GlcNAc (M01003)
- GDP-Man biosynthesis, Man => GDP-Man (M01015)
- GDP-Man biosynthesis, Fru-6P => GDP-Man (M01000)
- C19-Steroid hormone biosynthesis, pregnenolone => testosterone => dihydrotestosterone (M00976)
